One subsystem of Enterobacter-Hormaechei (paromita98/RECONSTRUCTION-OF-GENOME-SCALE-METABOLIC-MODEL), a genome-scale metabolic model of Enterobacter hormaechei: 17 reactions and 5 genes.

1. ATP:2'-deoxy-5-hydroxymethylcytidine-5'-diphosphate phosphotransferase, EC 2.7.4.6
   ATP + 2'-Deoxy-5-hydroxymethylcytidine-5'-diphosphate <=> ADP + 2'-Deoxy-5-hydroxymethylcytidine-5'-triphosphate  (cytosol)
   Genes: NZ_CP035385_1_3458865_3458437

2. ATP:UDP phosphotransferase, EC 2.7.4.6
   ATP + UDP <=> ADP + UTP  (cytosol)
   Genes: NZ_CP035385_1_3458865_3458437

3. ATP:GDP phosphotransferase, EC 2.7.4.6
   ATP + GDP <=> ADP + GTP  (cytosol)
   Genes: NZ_CP035385_1_3458865_3458437

4. ATP:nucleoside-diphosphate phosphotransferase, EC 2.7.4.6
   ATP + NDP <=> ADP + NTP  (cytosol)
   Genes: NZ_CP035385_1_3458865_3458437

5. ATP:CDP phosphotransferase, EC 2.7.4.6
   ATP + CDP <=> ADP + CTP  (cytosol)
   Genes: NZ_CP035385_1_3458865_3458437

6. ATP:IDP phosphotransferase, EC 2.7.4.6
   ATP + IDP <=> ADP + ITP  (cytosol)
   Genes: NZ_CP035385_1_3458865_3458437

7. ATP:dTDP phosphotransferase, EC 2.7.4.6
   ATP + dTDP <=> ADP + TTP  (cytosol)
   Genes: NZ_CP035385_1_3458865_3458437

8. ATP:dIDP phosphotransferase, EC 2.7.4.6
   ATP + dIDP <=> ADP + dITP  (cytosol)
   Genes: NZ_CP035385_1_3458865_3458437

9. ATP:dADP phosphotransferase, EC 2.7.4.6
   ATP + dADP <=> ADP + dATP  (cytosol)
   Genes: NZ_CP035385_1_3458865_3458437

10. ATP:dGDP phosphotransferase, EC 2.7.4.6
   ATP + dGDP <=> ADP + dGTP  (cytosol)
   Genes: NZ_CP035385_1_3458865_3458437

11. ATP:dCDP phosphotransferase, EC 2.7.4.6
   ATP + dCDP <=> ADP + dCTP  (cytosol)
   Genes: NZ_CP035385_1_3458865_3458437

12. ATP:dUDP phosphotransferase, EC 2.7.4.6
   ATP + dUDP <=> ADP + dUTP  (cytosol)
   Genes: NZ_CP035385_1_3458865_3458437

13. 2'-Deoxyadenosine 5'-diphosphate:oxidized-thioredoxin 2'-oxidoreductase, EC 1.17.4.1
   ADP + trdrd => H2O + dADP + trdox  (cytosol)
   Genes: (NZ_CP035385_1_3245568_3247850 or NZ_CP035385_1_3621287_3623428) and (NZ_CP035385_1_3247962_3249089 or NZ_CP035385_1_3623441_3624397)

14. 2'-Deoxyribonucleoside diphosphate:oxidized-thioredoxin 2'-oxidoreductase, EC 1.17.4.1
   H2O + trdox + 2'-Deoxyribonucleoside diphosphate <=> trdrd + Ribonucleoside diphosphate  (cytosol)
   Genes: (NZ_CP035385_1_3245568_3247850 or NZ_CP035385_1_3621287_3623428) and (NZ_CP035385_1_3247962_3249089 or NZ_CP035385_1_3623441_3624397)

15. 2'-Deoxyguanosine 5'-diphosphate:oxidized-thioredoxin 2'-oxidoreductase, EC 1.17.4.1
   GDP + trdrd => H2O + dGDP + trdox  (cytosol)
   Genes: (NZ_CP035385_1_3245568_3247850 or NZ_CP035385_1_3621287_3623428) and (NZ_CP035385_1_3247962_3249089 or NZ_CP035385_1_3623441_3624397)

16. 2'-Deoxyuridine 5'-diphosphate:oxidized-thioredoxin 2'-oxidoreductase, EC 1.17.4.1
   UDP + trdrd => H2O + dUDP + trdox  (cytosol)
   Genes: (NZ_CP035385_1_3245568_3247850 or NZ_CP035385_1_3621287_3623428) and (NZ_CP035385_1_3247962_3249089 or NZ_CP035385_1_3623441_3624397)

17. 2'-Deoxycytidine diphosphate:oxidized-thioredoxin 2'-oxidoreductase, EC 1.17.4.1
   CDP + trdrd => H2O + dCDP + trdox  (cytosol)
   Genes: (NZ_CP035385_1_3245568_3247850 or NZ_CP035385_1_3621287_3623428) and (NZ_CP035385_1_3247962_3249089 or NZ_CP035385_1_3623441_3624397)

Genes: NZ_CP035385_1_3458865_3458437, NZ_CP035385_1_3245568_3247850, NZ_CP035385_1_3621287_3623428, NZ_CP035385_1_3247962_3249089, NZ_CP035385_1_3623441_3624397

Subsystem: adenosine deoxyribonucleotides de novo biosynthesis